Purine metabolism in an organism or community that the file does not name
Subsystem of SRR9220178.asm1 (Gibbons-Lab/2021_microbiome_course_data), a genome-scale metabolic model of an organism or community that the file does not name. It holds 14 reactions and 9 genes.
The model file names no subsystems; reactions are grouped by the subsystem or pathway that their identifiers have in BiGG, VMH, KEGG or MetaCyc, so a group may be only a fragment of its pathway.

1. DGTP:pyruvate 2-O-phosphotransferase, cytosol, EC 2.7.1.40
   DGDP + H+ + Phosphoenolpyruvate => DGTP + Pyruvate  (cytosol)
   Genes: k141_29_7
   Rhea 30791, 30792; KEGG R01858; MetaNetX MNXR95613

2. ANTDR
   ATP + Reduced FMN => DATP + FMN C17H19N4O9P + H2O  (cytosol)
   Genes: k141_62_118

3. AP3S
   ADP + ATP + 4 H+ => P1,P3-Bis(5-adenosyl) triphosphate + Diphosphate  (cytosol)
   Genes: k141_9_1

4. TPHAP
   H2O + P1,P3-Bis(5-adenosyl) triphosphate => ADP + AMP + 5 H+  (cytosol)

5. Deoxyadenosine kinase, EC 2.7.1.145, 2.7.1.74, 2.7.1.76
   ATP + Deoxyadenosine => ADP + DAMP + H+  (cytosol)
   Genes: k141_57_82
   Rhea 23452, 23453; KEGG R02089; MetaNetX MNXR97079

6. Deoxyguanosine kinase, EC 2.7.1.113, 2.7.1.145, 2.7.1.74
   ATP + Deoxyguanosine => ADP + DGMP + H+  (cytosol)
   Genes: k141_57_82 or k141_9_31
   Rhea 19201, 19202; KEGG R01967; MetaNetX MNXR97323

7. GDPDPKE
   ATP + GTP + 6 H+ => AMP + PppGpp  (cytosol)
   Genes: k141_0_44 or k141_44_72

8. GDTPR
   H2O + PppGpp => 8 H+ + Phosphate + Guanosine 3',5'-bis(diphosphate)  (cytosol)
   Genes: k141_0_44

9. PPGPPDPE
   H2O + PppGpp => GTP + 7 H+ + Diphosphate  (cytosol)
   Genes: k141_44_72

10. Ribosylpyrimidine nucleosidase, EC 3.2.2.1, 3.2.2.8
   Guanosine + H2O => Guanine + D-Ribose  (cytosol)
   Genes: k141_13_55
   Rhea 30771, 30772; KEGG R01677; MetaNetX MNXR100392

11. Nucleoside diphosphate kinase  ATPIDP, EC 2.7.4.6
   ATP + IDP <=> ADP + ITP  (cytosol)
   Genes: k141_22_272
   Rhea 30347, 30348; KEGG R00722; MetaNetX MNXR101941

12. R1PI
   2-Deoxy-D-ribose 1-phosphate + 2 H+ <=> 2-deoxy-alpha-D-ribose 1-phosphate  (cytosol)

13. RNTR2_2
   Reduced FMN + GTP => DGTP + FMN C17H19N4O9P + H2O  (cytosol)
   Genes: k141_62_118

14. DATP:pyruvate O2-phosphotransferase Purine metabolism EC:2.7.1.40
   DADP + H+ + Phosphoenolpyruvate => DATP + Pyruvate  (cytosol)
   Genes: k141_29_7
   Rhea 30727, 30728; KEGG R01138; MetaNetX MNXR97145